One subsystem of iSlop (maureencarey/paradigm), a genome-scale metabolic model of an organism or community that the file does not name: 43 reactions.
The model file names no subsystems; reactions are grouped by the subsystem or pathway that their identifiers have in BiGG, VMH, KEGG or MetaCyc, so a group may be only a fragment of its pathway.

- ATP [cytoplasm] + H2O [cytoplasm] + Phosphatidylethanolamine (ditetradecanoyl, n-C14:0) [cytoplasm] -> ADP [cytoplasm] + H+ [cytoplasm] + Phosphatidylethanolamine (ditetradecanoyl, n-C14:0) [extracellular] + Phosphate [cytoplasm]. Phosphatidylethanolamine transport via ABC system (n-C14:0, periplasm), no gene assigned.
- 1,4-alpha-D-glucan [extracellular] + ATP [cytoplasm] + H2O [cytoplasm] -> 1,4-alpha-D-glucan [cytoplasm] + ADP [cytoplasm] + H+ [cytoplasm] + Phosphate [cytoplasm]. 1,4-alpha-D-glucan transport via ABC system (periplasm), no gene assigned.
- ATP [cytoplasm] + H2O [cytoplasm] + Phosphatidylglycerol (dihexadecanoyl, n-C16:0) [cytoplasm] -> ADP [cytoplasm] + H+ [cytoplasm] + Phosphatidylglycerol (dihexadecanoyl, n-C16:0) [extracellular] + Phosphate [cytoplasm]. Phosphatidylglycerol transport via ABC system (n-C16:0, periplasm), no gene assigned.
- ATP [cytoplasm] + H2O [cytoplasm] + Phosphatidylglycerophosphate (didodecanoyl, n-C12:0) [cytoplasm] -> ADP [cytoplasm] + H+ [cytoplasm] + Phosphatidylglycerophosphate (didodecanoyl, n-C12:0) [extracellular] + Phosphate [cytoplasm]. Phosphatidylglycerophosphate transport via ABC system (n-C12:0, periplasm), no gene assigned.
- ATP [cytoplasm] + H2O [cytoplasm] + Phosphatidylglycerophosphate (ditetradec-7-enoyl, n-C14:1) [cytoplasm] -> ADP [cytoplasm] + H+ [cytoplasm] + Phosphatidylglycerophosphate (ditetradec-7-enoyl, n-C14:1) [extracellular] + Phosphate [cytoplasm]. Phosphatidylglycerophosphate transport via ABC system (n-C14:1, periplasm), no gene assigned.
- ATP [cytoplasm] + H2O [cytoplasm] + Sulfoacetate [extracellular] -> ADP [cytoplasm] + H+ [cytoplasm] + Phosphate [cytoplasm] + Sulfoacetate [cytoplasm]. Sulfoacetate transport via ABC system (periplasm), no gene assigned.
- ATP [cytoplasm] + H2O [cytoplasm] + KDO(2)-lipid IV(A) [cytoplasm] -> ADP [cytoplasm] + H+ [cytoplasm] + KDO(2)-lipid IV(A) [extracellular] + Phosphate [cytoplasm]. KDO(2)-lipid IV A transport via ABC system (periplasm), no gene assigned.
- ATP [cytoplasm] + H2O [cytoplasm] + Phosphatidylserine (dioctadec-11-enoyl, n-C18:1) [cytoplasm] -> ADP [cytoplasm] + H+ [cytoplasm] + Phosphate [cytoplasm] + Phosphatidylserine (dioctadec-11-enoyl, n-C18:1) [extracellular]. Phosphatidylserine transport via ABC system (n-C18:1, periplasm), no gene assigned.
- ATP [cytoplasm] + H2O [cytoplasm] + Phosphatidylserine (dihexadec-9-enoyl, n-C16:1) [cytoplasm] -> ADP [cytoplasm] + H+ [cytoplasm] + Phosphate [cytoplasm] + Phosphatidylserine (dihexadec-9-enoyl, n-C16:1) [extracellular]. Phosphatidylserine transport via ABC system (n-C16:1, periplasm), no gene assigned.
- ATP [cytoplasm] + Ethanesulfonate [extracellular] + H2O [cytoplasm] -> ADP [cytoplasm] + Ethanesulfonate [cytoplasm] + H+ [cytoplasm] + Phosphate [cytoplasm]. Ethanesulfonate transport via ABC system (periplasm), no gene assigned.
- ATP [cytoplasm] + H2O [cytoplasm] + Isethionic acid [extracellular] -> ADP [cytoplasm] + H+ [cytoplasm] + Isethionic acid [cytoplasm] + Phosphate [cytoplasm]. Isethionate transport via ABC system (periplasm), no gene assigned.
- ATP [cytoplasm] + H2O [cytoplasm] + 1,2-ditetradec-7-enoyl-sn-glycerol 3-phosphate [cytoplasm] -> ADP [cytoplasm] + H+ [cytoplasm] + 1,2-ditetradec-7-enoyl-sn-glycerol 3-phosphate [extracellular] + Phosphate [cytoplasm]. Phosphatidate transport via ABC system (n-C14:1, periplasm), no gene assigned.
- ATP [cytoplasm] + H2O [cytoplasm] + 1,2-ditetradecanoyl-sn-glycerol 3-phosphate [cytoplasm] -> ADP [cytoplasm] + H+ [cytoplasm] + 1,2-ditetradecanoyl-sn-glycerol 3-phosphate [extracellular] + Phosphate [cytoplasm]. Phosphatidate transport via ABC system (n-C14:0, periplasm), no gene assigned.
- ATP [cytoplasm] + H2O [cytoplasm] + 1,2-dihexadecanoyl-sn-glycerol 3-phosphate [cytoplasm] -> ADP [cytoplasm] + H+ [cytoplasm] + 1,2-dihexadecanoyl-sn-glycerol 3-phosphate [extracellular] + Phosphate [cytoplasm]. Phosphatidate transport via ABC system (n-C16:0, periplasm), no gene assigned.
- ATP [cytoplasm] + H2O [cytoplasm] + Phosphatidylethanolamine (dihexadecanoyl, n-C16:0) [cytoplasm] -> ADP [cytoplasm] + H+ [cytoplasm] + Phosphatidylethanolamine (dihexadecanoyl, n-C16:0) [extracellular] + Phosphate [cytoplasm]. Phosphatidylethanolamine transport via ABC system (n-C16:0, periplasm), no gene assigned.
- ATP [cytoplasm] + Chromate [extracellular] + H2O [cytoplasm] -> ADP [cytoplasm] + Chromate [cytoplasm] + H+ [cytoplasm] + Phosphate [cytoplasm]. Chromate transport via ABC system (periplasm), no gene assigned.
- ATP [cytoplasm] + H2O [cytoplasm] + Phosphatidylethanolamine (dihexadec-9enoyl, n-C16:1) [cytoplasm] -> ADP [cytoplasm] + H+ [cytoplasm] + Phosphatidylethanolamine (dihexadec-9enoyl, n-C16:1) [extracellular] + Phosphate [cytoplasm]. Phosphatidylethanolamine transport via ABC system (n-C16:1, periplasm), no gene assigned.
- ATP [cytoplasm] + H2O [cytoplasm] + Phosphatidylglycerol (didodecanoyl, n-C12:0) [cytoplasm] -> ADP [cytoplasm] + H+ [cytoplasm] + Phosphatidylglycerol (didodecanoyl, n-C12:0) [extracellular] + Phosphate [cytoplasm]. Phosphatidylglycerol transport via ABC system (n-C12:0, periplasm), no gene assigned.
- ATP [cytoplasm] + H2O [cytoplasm] + Phosphatidylglycerol (ditetradecanoyl, n-C14:0) [cytoplasm] -> ADP [cytoplasm] + H+ [cytoplasm] + Phosphatidylglycerol (ditetradecanoyl, n-C14:0) [extracellular] + Phosphate [cytoplasm]. Phosphatidylglycerol transport via ABC system (n-C14:0, periplasm), no gene assigned.
- ATP [cytoplasm] + H2O [cytoplasm] + Phosphatidylglycerol (dioctadec-11-enoyl, n-C18:1) [cytoplasm] -> ADP [cytoplasm] + H+ [cytoplasm] + Phosphatidylglycerol (dioctadec-11-enoyl, n-C18:1) [extracellular] + Phosphate [cytoplasm]. Phosphatidylglycerol transport via ABC system (n-C18:1, periplasm), no gene assigned.
- ATP [cytoplasm] + H2O [cytoplasm] + Phosphatidylglycerophosphate (dihexadec-9-enoyl, n-C16:1) [cytoplasm] -> ADP [cytoplasm] + H+ [cytoplasm] + Phosphatidylglycerophosphate (dihexadec-9-enoyl, n-C16:1) [extracellular] + Phosphate [cytoplasm]. Phosphatidylglycerophosphate transport via ABC system (n-C16:1, periplasm), no gene assigned.
- ATP [cytoplasm] + H2O [cytoplasm] + Phosphatidylglycerophosphate (dioctadecanoyl, n-C18:0) [cytoplasm] -> ADP [cytoplasm] + H+ [cytoplasm] + Phosphatidylglycerophosphate (dioctadecanoyl, n-C18:0) [extracellular] + Phosphate [cytoplasm]. Phosphatidylglycerophosphate transport via ABC system (n-C18:0, periplasm), no gene assigned.
- ATP [cytoplasm] + H2O [cytoplasm] + 1,2-didodecanoyl-sn-glycerol 3-phosphate [cytoplasm] -> ADP [cytoplasm] + H+ [cytoplasm] + 1,2-didodecanoyl-sn-glycerol 3-phosphate [extracellular] + Phosphate [cytoplasm]. Phosphatidate transport via ABC system (n-C12:0, periplasm), no gene assigned.
- ATP [cytoplasm] + Butanesulfonate [extracellular] + H2O [cytoplasm] -> ADP [cytoplasm] + Butanesulfonate [cytoplasm] + H+ [cytoplasm] + Phosphate [cytoplasm]. Butanesulfonate transport via ABC system (periplasm), no gene assigned.
- ATP [cytoplasm] + H2O [cytoplasm] + 1,2-dioctadecanoyl-sn-glycerol 3-phosphate [cytoplasm] -> ADP [cytoplasm] + H+ [cytoplasm] + 1,2-dioctadecanoyl-sn-glycerol 3-phosphate [extracellular] + Phosphate [cytoplasm]. Phosphatidate transport via ABC system (n-C18:0, periplasm), no gene assigned.
- ATP [cytoplasm] + H2O [cytoplasm] + 1,2-dioctadec-11-enoyl-sn-glycerol 3-phosphate [cytoplasm] -> ADP [cytoplasm] + H+ [cytoplasm] + 1,2-dioctadec-11-enoyl-sn-glycerol 3-phosphate [extracellular] + Phosphate [cytoplasm]. Phosphatidate transport via ABC system (n-C18:1, periplasm), no gene assigned.
- ATP [cytoplasm] + H2O [cytoplasm] + Phosphatidylethanolamine (didodecanoyl, n-C12:0) [cytoplasm] -> ADP [cytoplasm] + H+ [cytoplasm] + Phosphatidylethanolamine (didodecanoyl, n-C12:0) [extracellular] + Phosphate [cytoplasm]. Phosphatidylethanolamine transport via ABC system (n-C12:0, periplasm), no gene assigned.
- ATP [cytoplasm] + H2O [cytoplasm] + Phosphatidylethanolamine (dioctadecanoyl, n-C18:0) [cytoplasm] -> ADP [cytoplasm] + H+ [cytoplasm] + Phosphatidylethanolamine (dioctadecanoyl, n-C18:0) [extracellular] + Phosphate [cytoplasm]. Phosphatidylethanolamine transport via ABC system (n-C18:0, periplasm), no gene assigned.
- ATP [cytoplasm] + H2O [cytoplasm] + Phosphatidylethanolamine (dioctadec-11-enoyl, n-C18:1) [cytoplasm] -> ADP [cytoplasm] + H+ [cytoplasm] + Phosphatidylethanolamine (dioctadec-11-enoyl, n-C18:1) [extracellular] + Phosphate [cytoplasm]. Phosphatidylethanolamine transport via ABC system (n-C18:1, periplasm), no gene assigned.
- ATP [cytoplasm] + H2O [cytoplasm] + Phosphatidylglycerol (ditetradec-7-enoyl, n-C14:1) [cytoplasm] -> ADP [cytoplasm] + H+ [cytoplasm] + Phosphatidylglycerol (ditetradec-7-enoyl, n-C14:1) [extracellular] + Phosphate [cytoplasm]. Phosphatidylglycerol transport via ABC system (n-C14:1, periplasm), no gene assigned.
- ATP [cytoplasm] + H2O [cytoplasm] + Phosphatidylglycerol (dioctadecanoyl, n-C18:0) [cytoplasm] -> ADP [cytoplasm] + H+ [cytoplasm] + Phosphatidylglycerol (dioctadecanoyl, n-C18:0) [extracellular] + Phosphate [cytoplasm]. Phosphatidylglycerol transport via ABC system (n-C18:0, periplasm), no gene assigned.
- ATP [cytoplasm] + H2O [cytoplasm] + Phosphatidylglycerophosphate (ditetradecanoyl, n-C14:0) [cytoplasm] -> ADP [cytoplasm] + H+ [cytoplasm] + Phosphatidylglycerophosphate (ditetradecanoyl, n-C14:0) [extracellular] + Phosphate [cytoplasm]. Phosphatidylglycerophosphate transport via ABC system (n-C14:0, periplasm), no gene assigned.
- ATP [cytoplasm] + H2O [cytoplasm] + Phosphatidylserine (ditetradecanoyl, n-C14:0) [cytoplasm] -> ADP [cytoplasm] + H+ [cytoplasm] + Phosphate [cytoplasm] + Phosphatidylserine (ditetradecanoyl, n-C14:0) [extracellular]. Phosphatidylserine transport via ABC system (n-C14:0, periplasm), no gene assigned.
- ATP [cytoplasm] + H2O [cytoplasm] + 1,2-dihexadec-9-enoyl-sn-glycerol 3-phosphate [cytoplasm] -> ADP [cytoplasm] + H+ [cytoplasm] + 1,2-dihexadec-9-enoyl-sn-glycerol 3-phosphate [extracellular] + Phosphate [cytoplasm]. Phosphatidate transport via ABC system (n-C16:1, periplasm), no gene assigned.
- ATP [cytoplasm] + H2O [cytoplasm] + Phosphatidylserine (dioctadecanoyl, n-C18:0) [cytoplasm] -> ADP [cytoplasm] + H+ [cytoplasm] + Phosphate [cytoplasm] + Phosphatidylserine (dioctadecanoyl, n-C18:0) [extracellular]. Phosphatidylserine transport via ABC system (n-C18:0, periplasm), no gene assigned.
- ATP [cytoplasm] + H2O [cytoplasm] + Sulfite [extracellular] -> ADP [cytoplasm] + H+ [cytoplasm] + Phosphate [cytoplasm] + Sulfite [cytoplasm]. Sulfite transport via ABC system (periplasm), no gene assigned.
- ATP [cytoplasm] + H2O [cytoplasm] + Phosphatidylethanolamine (ditetradec-7-enoyl, n-C14:1) [cytoplasm] -> ADP [cytoplasm] + H+ [cytoplasm] + Phosphatidylethanolamine (ditetradec-7-enoyl, n-C14:1) [extracellular] + Phosphate [cytoplasm]. Phosphatidylethanolamine transport via ABC system (n-C14:1, periplasm), no gene assigned.
- ATP [cytoplasm] + H2O [cytoplasm] + Phosphatidylglycerol (dihexadec-9-enoyl, n-C16:1) [cytoplasm] -> ADP [cytoplasm] + H+ [cytoplasm] + Phosphatidylglycerol (dihexadec-9-enoyl, n-C16:1) [extracellular] + Phosphate [cytoplasm]. Phosphatidylglycerol transport via ABC system (n-C16:1, periplasm), no gene assigned.
- ATP [cytoplasm] + H2O [cytoplasm] + Phosphatidylglycerophosphate (dihexadecanoyl, n-C16:0) [cytoplasm] -> ADP [cytoplasm] + H+ [cytoplasm] + Phosphatidylglycerophosphate (dihexadecanoyl, n-C16:0) [extracellular] + Phosphate [cytoplasm]. Phosphatidylglycerophosphate transport via ABC system (n-C16:0, periplasm), no gene assigned.
- ATP [cytoplasm] + H2O [cytoplasm] + Phosphatidylglycerophosphate (dioctadec-11-enoyl, n-C18:1) [cytoplasm] -> ADP [cytoplasm] + H+ [cytoplasm] + Phosphatidylglycerophosphate (dioctadec-11-enoyl, n-C18:1) [extracellular] + Phosphate [cytoplasm]. Phosphatidylglycerophosphate transport via ABC system (n-C18:1, periplasm), no gene assigned.
- ATP [cytoplasm] + H2O [cytoplasm] + Phosphatidylserine (didodecanoyl, n-C12:0) [cytoplasm] -> ADP [cytoplasm] + H+ [cytoplasm] + Phosphate [cytoplasm] + Phosphatidylserine (didodecanoyl, n-C12:0) [extracellular]. Phosphatidylserine transport via ABC system (n-C12:0, periplasm), no gene assigned.
- ATP [cytoplasm] + H2O [cytoplasm] + Phosphatidylserine (dihexadecanoyl, n-C16:0) [cytoplasm] -> ADP [cytoplasm] + H+ [cytoplasm] + Phosphate [cytoplasm] + Phosphatidylserine (dihexadecanoyl, n-C16:0) [extracellular]. Phosphatidylserine transport via ABC system (n-C16:0, periplasm), no gene assigned.
- ATP [cytoplasm] + H2O [cytoplasm] + Phosphatidylserine (ditetradec-7-enoyl, n-C14:1) [cytoplasm] -> ADP [cytoplasm] + H+ [cytoplasm] + Phosphate [cytoplasm] + Phosphatidylserine (ditetradec-7-enoyl, n-C14:1) [extracellular]. Phosphatidylserine transport via ABC system (n-C14:1, periplasm), no gene assigned.

Subsystem: Transport, Inner Membrane